Glutamate metabolism in an organism or community that the file does not name
Subsystem of NT5074 (franciscozorrilla/melanie_screen_GEMs), a genome-scale metabolic model of an organism or community that the file does not name. It holds 7 reactions and 11 genes.
The model file names no subsystems; reactions are grouped by the subsystem or pathway that their identifiers have in BiGG, VMH, KEGG or MetaCyc, so a group may be only a fragment of its pathway.

1. Glutaminase (GLUNpp), EC 6.3.5.5
   L-Glutamine + H2O → L-Glutamate + Ammonium  (periplasm)
   Genes: NZ_CP050956_1_2985

2. Glutamine synthetase (GLNS), EC 6.3.1.2
   ATP + L-Glutamate + Ammonium → ADP + L-Glutamine + H+ + Phosphate  (cytosol)
   Genes: NZ_CP050956_1_2283 or NZ_CP050956_1_2387

3. Glutaminase (GLUN), EC 6.3.5.5
   L-Glutamine + H2O → L-Glutamate + Ammonium  (cytosol)
   Genes: NZ_CP050956_1_3318 or NZ_CP050956_1_3644

4. Glutamate Decarboxylase (GLUDC), EC 4.1.1.15
   L-Glutamate + H+ → 4-Aminobutanoate + CO2  (cytosol)
   Genes: NZ_CP050956_1_3319

5. Glutamate dehydrogenase  NAD (GLUDxi), EC 1.4.1.4
   L-Glutamate + H2O + Nicotinamide adenine dinucleotide → 2-Oxoglutarate + H+ + Nicotinamide adenine dinucleotide - reduced + Ammonium  (cytosol)
   Genes: NZ_CP050956_1_2330

6. Glutamate dehydrogenase (NADP) (GLUDy), EC 1.4.1.4
   L-Glutamate + H2O + Nicotinamide adenine dinucleotide phosphate ⇌ 2-Oxoglutarate + H+ + Nicotinamide adenine dinucleotide phosphate - reduced + Ammonium  (cytosol)
   Genes: NZ_CP050956_1_2330 or NZ_CP050956_1_2335

7. Glutamate synthase (NADPH) (GLUSy), EC 1.4.1.13
   2-Oxoglutarate + L-Glutamine + H+ + Nicotinamide adenine dinucleotide phosphate - reduced → 2 L-Glutamate + Nicotinamide adenine dinucleotide phosphate  (cytosol)
   Genes: NZ_CP050956_1_2208 or NZ_CP050956_1_2854 or (NZ_CP050956_1_2853 and NZ_CP050956_1_2854)